Path2Models BMID000000140425: Thiamine metabolism
Organism: Gramella forsetii (strain KT0803)
7 reactions and 7 genes.
The model assigns no subsystems; reactions are grouped by the KEGG pathway of their KEGG reaction, so a group may be only a fragment of its pathway. Arrows are two-way because the pipeline did not curate directions.

1. L-cysteine:[ThiI] sulfurtransferase, EC 2.8.1.7
   L-cysteine zwitterion + [Enzyme]-cysteine ⇌ L-alanine zwitterion + [Enzyme]-S-sulfanylcysteine  (intracellular)
   Genes: GFO_0447 or GFO_1879 or GFO_3130

2. 1-Deoxy-D-xylulose-5-phosphate pyruvate-lyase (carboxylating), EC 2.2.1.7
   H(+) + pyruvate + D-glyceraldehyde 3-phosphate ⇌ CO(2) + 1-deoxy-D-xylulose 5-phosphate(2-)  (intracellular)
   Genes: GFO_3470 or MetaCyc_GI79_3470_MONOMER

3. 2-methyl-4-amino-5-hydroxymethylpyrimidine-diphosphate:4-methyl-5-(2-phosphoethyl)-thiazole 2-methyl-4-aminopyridine-5-methenyltransferase, EC 2.5.1.3
   H(+) + 2-Methyl-4-amino-5-hydroxymethylpyrimidine diphosphate + 4-methyl-5-(2-phosphonatooxyethyl)thiazole(2-) ⇌ diphosphate(3-) + thiamine(1+) monophosphate(2-)  (intracellular)

4. ATP:thiamin-phosphate phosphotransferase, EC 2.7.4.16
   ATP + thiamine(1+) monophosphate(2-) ⇌ ADP + Thiamine diphosphate  (intracellular)
   Genes: GFO_3137 or MetaCyc_GI79_3138_MONOMER

5. Thiamin diphosphate phosphohydrolase, EC 3.6.1.15
   H2O + Thiamine diphosphate ⇌ H(+) + thiamine(1+) monophosphate(2-) + phosphate  (intracellular)
   Genes: GFO_3137

6. 2-(2-carboxy-4-methylthiazol-5-yl)ethyl phosphate isomerase, EC 5.3.99.10
   2-(2-carboxy-4-methylthiazol-5-yl)ethyl phosphate ⇌ (R,Z)- 2-(2-carboxy-4-methylthiazol-5(2H)-ylidene)ethyl phosphate  (intracellular)

7. ATP:4-methyl-5-(2-hydroxyethyl)-thiazole 2-phosphotransferase, EC 2.7.1.50
   H(+) + ADP + 4-methyl-5-(2-phosphonatooxyethyl)thiazole(2-) ⇌ ATP + 5-(2-hydroxyethyl)-4-methylthiazole  (intracellular)

Genes: GFO_3137, MetaCyc_GI79_3138_MONOMER, GFO_0447, GFO_1879, GFO_3130, GFO_3470, MetaCyc_GI79_3470_MONOMER